# ABC transporters - Yersinia pseudotuberculosis 1
KEGG pathway ypc02010
Organism: Yersinia pseudotuberculosis 1 (Prokaryotes > Bacteria > Enterobacteria > Yersinia)
Projected from a reference pathway through KEGG orthologs, so not all of it need apply to this organism.
Class: Environmental Information Processing > Membrane transport

[Interactions and regulation (reference wiring, genes placed by orthology)]
  Sulfate/Thiosulfate is linked to the complex of cysA + cysW + cysT + BZ23_2324 [cysP] (relation type not given).
  Orthophosphate is linked to the complex of pstB + pstA + pstC/BZ23_2388 [pstC] + pstS (relation type not given).
  L-Lysine/L-Arginine/L-Ornithine is linked to the complex of BZ23_2189 [hisQ] + hisM + BZ23_2187 [hisP] (relation type not given).
  L-Glutamine is linked to the complex of BZ23_2131 [glnQ] + BZ23_2130 [glnP] + BZ23_2129 [glnH] (relation type not given).
  Orthophosphoric monoester is linked to the complex of phnC + phnE + phnD (relation type not given).
  L-Histidine is linked to the complex of BZ23_2187 [hisP] + BZ23_2189 [hisQ] + hisM + hisJ (relation type not given).
  Taurine is linked to the complex of BZ23_3340 [tauB] + BZ23_3339 [tauC] + tauA (relation type not given).
  Alkanesulfonate is linked to the complex of BZ23_3202 [ssuB] + BZ23_3203 [ssuC] + BZ23_3205 [ssuA] (relation type not given).
  L-Arginine is linked to the complex of artP + BZ23_986 [artQ] + BZ23_985 [artM] + BZ23_987 [artI] + artJ (relation type not given).
  L-Glutamate/L-Aspartate is linked to the complex of BZ23_633 [gltL] + BZ23_635 [gltJ] + BZ23_634 [gltK] + BZ23_636 [gltI] (relation type not given).
  Thiamine is linked to the complex of thiQ + thiP + thiB (relation type not given).
  Fe3+ is linked to the complex of BZ23_2265 [afuC]/BZ23_2358 [afuC] + BZ23_2264 [afuB]/BZ23_2359 [afuB] + yfuA/BZ23_2360 [afuA] (relation type not given).
  Molybdate is linked to the complex of BZ23_766 [modF] + modC + modB + modA/BZ23_3692 [modA] (relation type not given).
  L-Cystine is linked to the complex of BZ23_1354 [tcyC] + yecS + BZ23_1352 [tcyA] (relation type not given).
  Lipoprotein is linked to the complex of lolD + lolE/lolC (relation type not given).
  Putrescine is linked to the complex of BZ23_974 [potI] + BZ23_972 [potG] + potF + BZ23_973 [potH] (relation type not given).
  Lipopolysaccharide is linked to the complex of lptB + lptG + lptF (relation type not given).
  Heme is linked to the complex of ccmA + ccmB + ccmC (relation type not given).
  Maltose/Maltodextrin is linked to the complex of malK group (malK, BZ23_1469 [malK], BZ23_2102 [malK], BZ23_2698 [malK], BZ23_3045 [msmX], BZ23_4150 [msmX]) + BZ23_3256 [malG] + BZ23_3255 [malF] + malE (relation type not given).
  Betaine/Choline/L-Proline is linked to the complex of proV + BZ23_2546 [proW] + BZ23_2547 [proX] (relation type not given).
  Betaine/Choline/L-Proline is linked to the complex of BZ23_837 [opuA] + BZ23_836 [opuBD]/BZ23_838 [opuBD] + BZ23_835 [opuC] (relation type not given).
  Galactose oligosaccharide/Cyclomaltodextrin/Maltodextrin is linked to the complex of malK group + BZ23_2695 [ganQ] + BZ23_2696 [ganP] + BZ23_2697 [cycB] (relation type not given).
  L-Valine/L-Leucine/L-Isoleucine is linked to the complex of livF + BZ23_3856 [livG] + BZ23_3855 [livM] + livH + BZ23_3853 [livK] (relation type not given).
  Melibiose/Raffinose/Isomaltotriose is linked to BZ23_3045 [msmX]/BZ23_4150 [msmX] (relation type not given).
  Mannitol/D-Sorbitol is linked to malK group (relation type not given).
  D-Methionine is linked to the complex of metN/BZ23_958 [metN] + metI/BZ23_959 [metI] + metQ/BZ23_957 [metQ] (relation type not given).
  Urea is linked to the complex of urtE/BZ23_779 [urtE] + urtD + urtC + urtB + BZ23_827 [urtA] (relation type not given).
  Sucrose/Maltose/alpha,alpha-Trehalose is linked to BZ23_3045 [msmX]/BZ23_4150 [msmX] (relation type not given).
  Pectate/D-Galacturonate is linked to the complex of BZ23_1933 [togA] + BZ23_1932 [togN] + BZ23_1931 [togM] + BZ23_1934 [togB] (relation type not given).
  Oligopeptide is linked to the complex of BZ23_1674 [oppF] + BZ23_1673 [oppD] + oppC + oppB + oppA3/mppA (relation type not given).
  Dipeptide/Heme/5-Aminolevulinate is linked to the complex of BZ23_3467 [dppF] + BZ23_3468 [dppD] + BZ23_3469 [dppC] + BZ23_3470 [dppB] + BZ23_3471 [dppA] (relation type not given).
  alpha,alpha-Trehalose/Maltose is linked to BZ23_1469 [malK] group (malK, BZ23_1469 [malK], BZ23_2102 [malK], BZ23_2698 [malK]) (relation type not given).
  Cellobiose is linked to BZ23_3045 [msmX]/BZ23_4150 [msmX] (relation type not given).
  alpha-1,5-L-Arabinobiose/alpha-1,5-L-Arabinotriose/alpha-1,5-L-Arabinotetraose is linked to BZ23_3045 [msmX]/BZ23_4150 [msmX] (relation type not given).
  Chitobiose is linked to BZ23_3045 [msmX]/BZ23_4150 [msmX] (relation type not given).
  Phospholipid is linked to the complex of BZ23_3115 [mlaF] + BZ23_3114 [mlaE] + BZ23_3112 [mlaC] + mlaD + BZ23_3111 [mlaB] (relation type not given).
  Vitamin B12 is linked to the complex of BZ23_1905 [btuD] + BZ23_1907 [btuC] + BZ23_223 [btuF] (relation type not given).
  Coelichelin/Fe-enterobactin is linked to the complex of BZ23_2926 [fepB]/BZ23_1165 [fagD] + BZ23_1164 [fepD] + BZ23_1162 [fepC] + BZ23_1163 [fepG] (relation type not given).
  Fe(III)hydroxamate is linked to the complex of BZ23_217 [fhuD] + fhuB + fhuC (relation type not given).
  D-Glucose/D-Mannose is linked to BZ23_3045 [msmX]/BZ23_4150 [msmX] (relation type not given).
  Zinc cation is linked to the complex of BZ23_1604 [znuC] + BZ23_1603 [znuB] + BZ23_1605 [znuA] (relation type not given).
  Fe2+/Manganese is linked to the complex of BZ23_1921 [sitB] + BZ23_1923 [sitD] + BZ23_1922 [sitC] + BZ23_1920 [sitA] (relation type not given).
  L-Arabinose is linked to the complex of BZ23_1741 [araG] + BZ23_1742 [araH] + BZ23_1740 [araF] (relation type not given).
  Methyl beta-D-galactoside is linked to the complex of BZ23_1140 [mglA] + BZ23_1141 [mglC] + mglB (relation type not given).
  D-Xylose is linked to the complex of ccmA + BZ23_3519 [xylH] + xylF (relation type not given).
  AI-2/D-Ribose/D-Xylose is linked to the complex of BZ23_2117 [rbsA]/BZ23_2795 [rbsA]/BZ23_3433 [rbsA] + BZ23_2116 [rbsC]/BZ23_2794 [rbsC]/BZ23_3432 [rbsC] + BZ23_2118 [rbsB]/BZ23_2796 [rbsB]/BZ23_3431 [rbsB] (relation type not given).
  D-Galactofuranose is linked to the complex of ytfQ + ccmA + BZ23_3754 [ytfT]/BZ23_3756 [ytfT] (relation type not given).
  Erythritol is linked to the complex of ccmA + BZ23_1773 [eryF]/BZ23_290 [eryF] + BZ23_1772 [eryG]/BZ23_287 [eryG] (relation type not given).
  Xylitol is linked to the complex of BZ23_2699 [xltA] + BZ23_2700 [xltB] + BZ23_2701 [xltC] (relation type not given).
  AI-2 is linked to the complex of ccmA + BZ23_30 [lsrD] + BZ23_31 [lsrC] + lsrB (relation type not given).
  sn-Glycerol 3-phosphate is linked to the complex of ugpC + BZ23_3867 [ugpE] + BZ23_3866 [ugpA] + BZ23_3865 [ugpB] (relation type not given).
  myo-Inositol is linked to the complex of BZ23_603 [iatA] + BZ23_604 [iatP] + BZ23_602 [ibpA] (relation type not given).

[Genes]
  BZ23_2324: sulfate ABC transporter, sulfate-binding family protein [K02048]
  sbp (BZ23_3691): sulfate-binding protein [K23163]
  cysT (BZ23_2323): sulfate ABC transporter, permease protein CysT [K02046]
  cysW (BZ23_2322): sulfate ABC transporter, permease protein CysW [K02047]
  cysA (BZ23_2321): sulfate ABC transporter, ATP-binding family protein [K02045; EC 7.3.2.3]
  tauA (BZ23_3341): taurine ABC transporter, periplasmic binding protein [K15551]
  BZ23_3339: binding--dependent transport system inner membrane component family protein [K15552]
  BZ23_3340: ABC transporter family protein [K10831; EC 7.6.2.7]
  BZ23_3205: putative aliphatic sulfonates-binding protein [K15553]
  BZ23_3203: binding--dependent transport system inner membrane component family protein [K15554]
  BZ23_3202: ABC transporter family protein [K15555; EC 7.6.2.14]
  BZ23_3692: bacterial extracellular solute-binding family protein [K02020]
  modA (BZ23_769): molybdate ABC transporter, periplasmic molybdate-binding protein [K02020]
  modB (BZ23_770): molybdate ABC transporter, permease protein [K02018]
  modC (BZ23_771): molybdate ABC transporter, ATP-binding protein [K02017; EC 7.3.2.5]
  BZ23_766: ABC transporter family protein [K05776]
  yfuA (BZ23_2263): yfuA [K02012]
  BZ23_2360: bacterial extracellular solute-binding family protein [K02012]
  BZ23_2264: binding--dependent transport system inner membrane component family protein [K02011]
  BZ23_2359: binding--dependent transport system inner membrane component family protein [K02011]
  BZ23_2265: ABC transporter family protein [K02010; EC 7.2.2.7]
  BZ23_2358: ABC transporter family protein [K02010; EC 7.2.2.7]
  thiB (BZ23_139): thiamin/thiamine pyrophosphate ABC transporter, thiamin/thiamine pyrophospate-binding protein [K02064]
  thiP (BZ23_138): thiamine/thiamine pyrophosphate ABC transporter, permease protein [K02063]
  thiQ (BZ23_137): thiamine ABC transporter, ATP-binding protein [K02062; EC 7.6.2.15]
  potF (BZ23_971): putrescine-binding periplasmic protein [K11073]
  BZ23_974: binding--dependent transport system inner membrane component family protein [K11074]
  BZ23_973: binding--dependent transport system inner membrane component family protein [K11075]
  BZ23_972: polyamine ABC transporter, ATP-binding family protein [K11076; EC 7.6.2.16]
  BZ23_2547: substrate binding domain of ABC-type glycine betaine transport system family protein [K02002]
  BZ23_2546: binding--dependent transport system inner membrane component family protein [K02001]
  proV (BZ23_2545): glycine betaine/L-proline transport ATP binding subunit [K02000; EC 7.6.2.9]
  BZ23_835: substrate binding domain of ABC-type glycine betaine transport system family protein [K05845]
  BZ23_836: binding--dependent transport system inner membrane component family protein [K05846]
  BZ23_838: binding--dependent transport system inner membrane component family protein [K05846]
  BZ23_837: ABC transporter family protein [K05847; EC 7.6.2.9]
  malE (BZ23_3254): maltose-binding periplasmic protein [K10108]
  BZ23_3255: binding--dependent transport system inner membrane component family protein [K10109]
  BZ23_3256: binding--dependent transport system inner membrane component family protein [K10110]
  BZ23_1469: ABC transporter family protein [K10111; EC 7.5.2.-]
  BZ23_2102: ABC transporter family protein [K10111; EC 7.5.2.-]
  BZ23_2698: ABC transporter family protein [K10111; EC 7.5.2.-]
  malK (BZ23_3253): maltose/maltodextrin import ATP-binding protein MalK [K10111; EC 7.5.2.-]
  BZ23_3045: ABC transporter family protein [K10112; EC 7.5.2.-]
  BZ23_4150: ABC transporter family protein [K10112; EC 7.5.2.-]
  BZ23_2697: bacterial extracellular solute-binding family protein [K15770]
  BZ23_2696: binding--dependent transport system inner membrane component family protein [K15771]
  BZ23_2695: binding--dependent transport system inner membrane component family protein [K15772]
  BZ23_1934: bacterial extracellular solute-binding family protein [K10192]
  BZ23_1931: binding--dependent transport system inner membrane component family protein [K10193]
  BZ23_1932: binding--dependent transport system inner membrane component family protein [K10194]
  BZ23_1933: ABC transporter family protein [K10195]
  BZ23_3112: putative phospholipid-binding protein mlaC [K07323]
  mlaD (BZ23_3113): outer membrane lipid asymmetry maintenance protein MlaD [K02067]
  BZ23_3114: putative phospholipid ABC transporter permease protein mlaE [K02066]
  BZ23_3111: STAS domain protein [K07122]
  BZ23_3115: ABC transporter family protein [K02065]
  BZ23_2118: periplasmic binding domain protein [K10439]
  BZ23_2796: periplasmic binding domain protein [K10439]
  BZ23_3431: periplasmic binding domain protein [K10439]
  BZ23_2116: branched-chain amino acid transport system / permease component family protein [K10440]
  BZ23_2794: branched-chain amino acid transport system / permease component family protein [K10440]
  BZ23_3432: branched-chain amino acid transport system / permease component family protein [K10440]
  BZ23_2117: ABC transporter family protein [K10441; EC 7.5.2.7]
  BZ23_2795: ABC transporter family protein [K10441; EC 7.5.2.7]
  BZ23_3433: ABC transporter family protein [K10441; EC 7.5.2.7]
  BZ23_3619: rbsD / FucU transport family protein [K06726; EC 5.4.99.62]
  BZ23_1740: periplasmic binding domain protein [K10537]
  BZ23_1742: branched-chain amino acid transport system / permease component family protein [K10538]
  BZ23_1741: ABC transporter family protein [K10539; EC 7.5.2.12]
  ytfQ (BZ23_3752): ABC transporter periplasmic-binding protein ytfQ [K23508]
  BZ23_3754: branched-chain amino acid transport system / permease component family protein [K23509]
  BZ23_3756: branched-chain amino acid transport system / permease component family protein [K23509]
  ccmA (BZ23_3753): heme ABC exporter, ATP-binding protein CcmA [K10820; EC 7.5.2.9]
  mglB (BZ23_1139): D-galactose-binding periplasmic protein [K10540]
  BZ23_1141: branched-chain amino acid transport system / permease component family protein [K10541]
  BZ23_1140: ABC transporter family protein [K10542; EC 7.5.2.11]
  xylF (BZ23_3521): D-xylose ABC transporter, D-xylose-binding protein [K10543]
  BZ23_3519: branched-chain amino acid transport system / permease component family protein [K10544]
  ccmA (BZ23_3520): heme ABC exporter, ATP-binding protein CcmA [K10545; EC 7.5.2.10]
  BZ23_1772: periplasmic binding domain protein [K17202]
  BZ23_287: periplasmic binding domain protein [K17202]
  BZ23_1773: branched-chain amino acid transport system / permease component family protein [K17203]
  BZ23_290: branched-chain amino acid transport system / permease component family protein [K17203]
  ccmA (BZ23_1774): heme ABC exporter, ATP-binding protein CcmA [K17204]
  ccmA (BZ23_289): heme ABC exporter, ATP-binding protein CcmA [K17204]
  BZ23_2701: periplasmic binding domain protein [K17205]
  BZ23_2700: branched-chain amino acid transport system / permease component family protein [K17206]
  BZ23_2699: ABC transporter family protein [K17207]
  BZ23_602: periplasmic binding domain protein [K17208]
  BZ23_604: branched-chain amino acid transport system / permease component family protein [K17209]
  BZ23_603: ABC transporter family protein [K17210]
  BZ23_3865: bacterial extracellular solute-binding family protein [K05813]
  BZ23_3866: binding--dependent transport system inner membrane component family protein [K05814]
  BZ23_3867: binding--dependent transport system inner membrane component family protein [K05815]
  ugpC (BZ23_3868): sn-glycerol-3-phosphate import ATP-binding protein UgpC [K05816; EC 7.6.2.10]
  pstS (BZ23_3598): phosphate ABC transporter, phosphate-binding protein PstS [K02040]
  pstS (BZ23_440): phosphate ABC transporter, phosphate-binding protein PstS [K02040]
  BZ23_2388: binding--dependent transport system inner membrane component family protein [K02037]
  pstC (BZ23_3597): phosphate ABC transporter, permease protein PstC [K02037]
  pstA (BZ23_2387): phosphate ABC transporter, permease protein PstA [K02038]
  pstA (BZ23_3596): phosphate ABC transporter, permease protein PstA [K02038]
  pstB (BZ23_2386): phosphate ABC transporter, ATP-binding protein [K02036; EC 7.3.2.1]
  pstB (BZ23_3595): phosphate ABC transporter, ATP-binding protein [K02036; EC 7.3.2.1]
  phnD (BZ23_823): phosphonate ABC transporter, periplasmic phosphonate binding protein [K02044]
  phnE (BZ23_824): phosphonate ABC transporter, permease protein PhnE [K02042]
  phnE (BZ23_825): phosphonate ABC transporter, permease protein PhnE [K02042]
  phnC (BZ23_822): phosphonate ABC transporter, ATP-binding protein [K02041; EC 7.3.2.2]
  hisM (BZ23_2188): histidine transport system permease protein hisM [K10015]
  BZ23_2189: amino ABC transporter, permease, 3-TM region, His/Glu/Gln/Arg/opine family domain protein [K10016]
  BZ23_2187: ABC transporter family protein [K10017; EC 7.4.2.1]
  hisJ (BZ23_2190): histidine-binding periplasmic protein [K10014]
  BZ23_2129: bacterial extracellular solute-binding s, 3 family protein [K10036]
  BZ23_2130: amino ABC transporter, permease, 3-TM region, His/Glu/Gln/Arg/opine family domain protein [K10037]
  BZ23_2131: ABC transporter family protein [K10038; EC 7.4.2.1]
  artJ (BZ23_977): ABC transporter arginine-binding protein 1 [K09996]
  BZ23_987: lysine-arginine-ornithine-binding periplasmic family protein [K09997]
  BZ23_985: amino ABC transporter, permease, 3-TM region, His/Glu/Gln/Arg/opine family domain protein [K09998]
  BZ23_986: amino ABC transporter, permease, 3-TM region, His/Glu/Gln/Arg/opine family domain protein [K09999]
  artP (BZ23_988): arginine transport ATP-binding protein ArtP [K10000; EC 7.4.2.1]
  BZ23_636: bacterial extracellular solute-binding s, 3 family protein [K10001]
  BZ23_634: amino ABC transporter, permease, 3-TM region, His/Glu/Gln/Arg/opine family domain protein [K10002]
  BZ23_635: amino ABC transporter, permease, 3-TM region, His/Glu/Gln/Arg/opine family domain protein [K10003]
  BZ23_633: ABC transporter family protein [K10004; EC 7.4.2.1]
  BZ23_1352: bacterial extracellular solute-binding s, 3 family protein [K02424]
  yecS (BZ23_1353): inner membrane amino-acid ABC transporter permease protein yecS [K10009]
  BZ23_1354: ABC transporter family protein [K10010; EC 7.4.2.1]
  BZ23_3853: receptor ligand binding region family protein [K01999]
  livH (BZ23_3854): high-affinity branched-chain amino acid transport system permease protein livH [K01997]
  BZ23_3855: branched-chain amino acid transport system / permease component family protein [K01998]
  BZ23_3856: ABC transporter family protein [K01995]
  livF (BZ23_3857): high-affinity branched-chain amino acid transport ATP-binding protein LivF [K01996]
  metQ (BZ23_2568): D-methionine-binding lipoprotein metQ [K02073]
  BZ23_957: NLPA lipofamily protein [K02073]
  metI (BZ23_2567): D-methionine transport system permease protein metI [K02072]
  BZ23_959: binding--dependent transport system inner membrane component family protein [K02072]
  metN (BZ23_2566): D-methionine ABC transporter, ATP-binding protein [K02071]
  BZ23_958: ABC transporter family protein [K02071]
  BZ23_827: periplasmic binding domain protein [K11959]
  urtB (BZ23_828): urea ABC transporter, permease protein UrtB [K11960]
  urtC (BZ23_829): urea ABC transporter, permease protein UrtC [K11961]
  urtD (BZ23_830): urea ABC transporter, ATP-binding protein UrtD [K11962]
  BZ23_779: ABC transporter family protein [K11963]
  urtE (BZ23_831): urea ABC transporter, ATP-binding protein UrtE [K11963]
  oppA3 (BZ23_1670): periplasmic oligopeptide-binding protein [K15580]
  mppA (BZ23_1826): periplasmic murein peptide-binding protein [K15580]
  oppB (BZ23_1671): oligopeptide transport system permease protein oppB [K15581]
  oppC (BZ23_1672): oligopeptide transport system permease protein oppC [K15582]
  BZ23_1673: hypothetical protein [K15583]
  BZ23_1674: hypothetical protein [K10823]
  BZ23_3471: bacterial extracellular solute-binding s, 5 Middle family protein [K12368]
  BZ23_3470: binding--dependent transport system inner membrane component family protein [K12369]
  BZ23_3469: binding--dependent transport system inner membrane component family protein [K12370]
  BZ23_3468: hypothetical protein [K12371]
  BZ23_3467: hypothetical protein [K12372]
  BZ23_1841: bacterial extracellular solute-binding s, 5 Middle family protein [K19226]
  sapB (BZ23_1842): peptide transport system permease protein sapB [K19227]
  sapC (BZ23_1843): peptide transport system permease protein sapC [K19228]
  BZ23_1844: hypothetical protein [K19229]
  sapF (BZ23_1845): peptide transport system ATP-binding protein SapF [K19230]
  BZ23_913: bacterial extracellular solute-binding s, 5 Middle family protein [K13893]
  yejB (BZ23_912): inner membrane ABC transporter permease protein yejB [K13894]
  yejE (BZ23_911): inner membrane ABC transporter permease protein yejE [K13895]
  nikE (BZ23_910): nickel import ATP-binding protein NikE [K13896]
  BZ23_2926: periplasmic binding family protein [K23185]
  BZ23_1165: periplasmic binding family protein [K25286]
  BZ23_1164: fecCD transport family protein [K23186]
  BZ23_1163: fecCD transport family protein [K23187]
  BZ23_1162: ABC transporter family protein [K23188; EC 7.2.2.17, 7.2.2.-]
  BZ23_217: periplasmic binding family protein [K23227]
  fhuB (BZ23_218): iron(3+)-hydroxamate import system permease protein fhuB [K23228]
  fhuC (BZ23_216): iron(3+)-hydroxamate import ATP-binding protein FhuC [K10829; EC 7.2.2.16]
  BZ23_223: periplasmic binding family protein [K06858]
  BZ23_1907: fecCD transport family protein [K06073]
  BZ23_1905: ABC transporter family protein [K06074; EC 7.6.2.8]
  BZ23_1605: periplasmic solute binding family protein [K09815]
  BZ23_1603: ABC 3 transport family protein [K09816]
  BZ23_1604: ABC transporter family protein [K09817; EC 7.2.2.20]
  BZ23_1920: periplasmic solute binding family protein [K11604]
  BZ23_1922: ABC 3 transport family protein [K11605]
  BZ23_1923: ABC 3 transport family protein [K11606]
  BZ23_1921: ABC transporter family protein [K11607]
  lsrB (BZ23_29): autoinducer 2-binding protein lsrB [K10555]
  BZ23_31: branched-chain amino acid transport system / permease component family protein [K10556]
  BZ23_30: branched-chain amino acid transport system / permease component family protein [K10557]
  ccmA (BZ23_32): heme ABC exporter, ATP-binding protein CcmA [K10558]
  lolE (BZ23_2018): liporeleasing system, transmembrane protein LolE [K09808]
  lolC (BZ23_2020): lipo-releasing system transmembrane protein lolC [K09808]
  lolD (BZ23_2019): liporeleasing system, ATP-binding protein [K09810; EC 7.6.2.-]
  ccmD (BZ23_2226): heme exporter protein CcmD [K02196]
  ccmC (BZ23_2227): heme exporter CcmC family protein [K02195]
  ccmB (BZ23_2228): heme exporter protein CcmB [K02194]
  ccmA (BZ23_2229): heme ABC exporter, ATP-binding protein CcmA [K02193; EC 7.6.2.5]
  lptF (BZ23_10): LPS export ABC transporter permease LptF [K07091]
  lptG (BZ23_11): LPS export ABC transporter permease LptG [K11720]
  lptB (BZ23_3121): LPS export ABC transporter ATP-binding protein [K06861; EC 7.5.2.5]
  ftsX (BZ23_3850): putative protein insertion permease FtsX [K09811]
  ftsE (BZ23_3849): cell division ATP-binding protein FtsE [K09812]
  BZ23_1220: ABC transporter family protein [K14698; EC 7.-.-.-]
  BZ23_2855: ABC transporter family protein [K14698; EC 7.-.-.-]
  BZ23_1221: ABC transporter family protein [K14699; EC 7.-.-.-]
  BZ23_2854: ABC transporter family protein [K14699; EC 7.-.-.-]
  msbA (BZ23_1033): lipid A export permease/ATP-binding protein MsbA [K11085; EC 7.5.2.6]
  BZ23_491: ABC transporter family protein [K18889]
  mdlB (BZ23_492): multidrug resistance-like ATP-binding protein MdlB [K18890]
  BZ23_3705: ABC transporter family protein [K13409]
  BZ23_610: ABC transporter family protein [K24821]
  BZ23_3733: type I secretion system ATPase family protein [K12536]
  cydC (BZ23_1007): thiol reductant ABC exporter, CydC subunit [K16012]
  cydD (BZ23_1008): thiol reductant ABC exporter, CydD subunit [K16013]
  BZ23_1001: ABC transporter family protein [K05685; EC 7.6.2.-]
  BZ23_2310: ABC transporter family protein [K05685; EC 7.6.2.-]
